Valine, leucine and isoleucine metabolism in an organism or community that the file does not name
Subsystem of iPicre1230 (pnnl/p_celeri_GEM), a genome-scale metabolic model of an organism or community that the file does not name. It holds 52 reactions and 55 genes.

- (R)-2,3-Dihydroxy-3-methylpentanoate => (S)-3-Methyl-2-oxopentanoate + H2O in the cytosol. dihydroxy-acid_dehydratase, encoded by Pren_g01278 or Pren_g01646 or Pren_g01648.
- (R)-2,3-Dihydroxy-3-methylbutanoate => 3-Methyl-2-oxobutanoate + H2O in the cytosol. dihydroxy-acid dehydratase, 3-Methyl-2-oxobutanoate, encoded by Pren_g01278 or Pren_g01646 or Pren_g01648.
- 3-Methyl-2-oxobutanoate + Acetyl-CoA + H2O => 3-Carboxy-3-hydroxy-4-methylpentanoate + CoA in the cytosol. 2-isopropylmalate_synthase, encoded by Pren_g07216.
- 3-Carboxy-3-hydroxy-4-methylpentanoate <=> 2-Isopropylmaleate + H2O in the cytosol. 3-isopropylmalate_dehydratase, encoded by Pren_g01020 or (Pren_g04283 and Pren_g12137).
- 2-Isopropylmaleate + H2O <=> 3-Carboxy-2-hydroxy-4-methylpentanoate in the cytosol. 3-isopropylmalate dehydratase, 3-Carboxy-2-hydroxy-4-methylpentanoate forming, encoded by Pren_g01020 or (Pren_g04283 and Pren_g12137).
- 3-Carboxy-2-hydroxy-4-methylpentanoate + NAD+ => 3-Carboxy-4-methyl-2-oxopentanoate + NADH in the cytosol. 3-isopropylmalate_dehydrogenase, encoded by Pren_g11911 or Pren_g10453.
- 3-Carboxy-4-methyl-2-oxopentanoate => 4-Methyl-2-oxopentanoate + CO2 in the cytosol. 4-Methyl-2-oxopentanoate_conversion, encoded by Pren_g03560.
- 2-Oxoglutarate + L-Leucine <=> 4-Methyl-2-oxopentanoate + L-Glutamate in the cytosol. branched-chain-amino-acid transaminase, glutamate forming, encoded by Pren_g08851.
- 2-Oxoglutarate + L-Valine <=> 3-Methyl-2-oxobutanoate + L-Glutamate in the cytosol. branched-chain-amino-acid transaminase, valine forming, encoded by Pren_g08851.
- ATP + L-Isoleucine + tRNA(Ile) => AMP + L-Isoleucyl-tRNA(Ile) + Diphosphate in the cytosol. isoleucine---tRNA_ligase, encoded by Pren_g00918 or Pren_g00918 or Pren_g09210 or Pren_g02656 or Pren_g00606.
- (S)-2-Acetolactate <=> 3-Hydroxy-3-methyl-2-oxobutanoic acid in the chloroplast. ketol-acid reductoisomerase, 3-Hydroxy-3-methyl-2-oxobutanoic acid forming, encoded by Pren_g03560.
- 3-Hydroxy-3-methyl-2-oxobutanoic acid + NADPH => (R)-2,3-Dihydroxy-3-methylbutanoate + NADP+ in the chloroplast. ketol-acid reductoisomerase, (R)-2,3-Dihydroxy-3-methylbutanoate forming, encoded by Pren_g03560.
- (R)-2,3-Dihydroxy-3-methylbutanoate => 3-Methyl-2-oxobutanoate + H2O in the chloroplast. dihydroxy-acid dehydratase, 3-Methyl-2-oxobutanoate, chloroplast, encoded by Pren_g01278 or Pren_g01646 or Pren_g01648.
- 2-Oxoglutarate + L-Valine <=> 3-Methyl-2-oxobutanoate + L-Glutamate in the chloroplast. branched-chain-amino-acid transaminase, valine forming, chloroplast, encoded by Pren_g08851.
- 2-Oxoglutarate + L-Leucine <=> 4-Methyl-2-oxopentanoate + L-Glutamate in the chloroplast. branched-chain-amino-acid transaminase, glutamate forming, chloroplast, encoded by Pren_g08851.
- (S)-3-Methyl-2-oxopentanoate + L-Glutamate <=> 2-Oxoglutarate + L-Isoleucine in the chloroplast. branched-chain-amino-acid transaminase, chloroplast (EC 2.6.1.42), encoded by Pren_g08851.
- ATP + L-Leucine + tRNA(Leu) => AMP + L-Leucyl-tRNA(Leu) + Diphosphate in the cytosol. leucine---tRNA_ligase, encoded by Pren_g02451 or Pren_g10863.
- L-Threonine [chloroplast] => 2-Oxobutanoate [chloroplast] + H+ [cytosol] + Ammonium [chloroplast]. threonine_ammonia-lyase (EC 4.3.1.19), encoded by Pren_g11622.
- 2-(alpha-Hydroxyethyl)thiamine diphosphate + 2-Oxobutanoate => (S)-2-Aceto-2-hydroxybutanoate + Thiamine diphosphate in the chloroplast. acetolactate synthase, 2-Aceto-2-hydroxybutanoate forming, encoded by (Pren_g08814 and Pren_g03297) or (Pren_g08814 and Pren_g03971).
- (S)-2-Aceto-2-hydroxybutanoate <=> (R)-3-Hydroxy-3-methyl-2-oxopentanoate in the chloroplast. ketol-acid_reductoisomerase (EC 1.1.1.86, 5.4.99.3), encoded by Pren_g03560.
- (R)-3-Hydroxy-3-methyl-2-oxopentanoate + NADPH => (R)-2,3-Dihydroxy-3-methylpentanoate + NADP+ in the chloroplast. ketol-acid reductoisomerase, (R)-2,3-Dihydroxy-3-methylpentanoate forming, encoded by Pren_g03560.
- (R)-2,3-Dihydroxy-3-methylpentanoate => (S)-3-Methyl-2-oxopentanoate + H2O in the chloroplast. dihydroxy-acid dehydratase, chloroplast (EC 4.2.1.9), encoded by Pren_g01278 or Pren_g01646 or Pren_g01648.
- ATP + tRNA(Val) + L-Valine => AMP + Diphosphate + L-Valyl-tRNA(Val) in the cytosol. valine---tRNA_ligase, encoded by Pren_g02451 or Pren_g00918 or Pren_g09210 or Pren_g02656 or Pren_g00606 or Pren_g09210 or Pren_g00446 or Pren_g02656.
- ATP + tRNA(Val) + L-Valine => AMP + Diphosphate + L-Valyl-tRNA(Val) in the chloroplast. valine---tRNA ligase, chloroplast (EC 6.1.1.9), encoded by Pren_g02451 or Pren_g00918 or Pren_g09210 or Pren_g02656 or Pren_g00606 or Pren_g09210 or Pren_g00446 or Pren_g02656.
- Hydroxymethylglutaryl-CoA => Acetoacetate + Acetyl-CoA in the mitochondrion. hydroxymethylglutaryl-coa_lyase (EC 4.1.3.4), no gene assigned.
- Acetoacetate + Succinyl-CoA <=> Acetoacetyl-CoA + Succinate in the mitochondrion. succinyl-CoA:acetoacetate_CoA-transferase, no gene assigned.
- Hydroxymethylglutaryl-CoA <=> 3-Methylglutaconyl-CoA + H2O in the mitochondrion. methylglutaconyl-coa_hydratase, encoded by Pren_g04536 or Pren_g03572.
- Acetoacetyl-CoA + Acetyl-CoA + H2O => CoA + Hydroxymethylglutaryl-CoA in the cytosol. hydroxymethylglutaryl-coa_synthase (EC 2.3.3.10), no gene assigned.
- (S)-3-Methyl-2-oxopentanoate + CoA + NAD+ => (S)-2-Methylbutanoyl-CoA + CO2 + NADH in the mitochondrion. 2-oxoisovalerate dehydrogenase (acylating; 3-methyl-2-oxopentanoate), mitochondrial (EC 1.2.1, 1.2.1.25), encoded by Pren_g07745 or Pren_g01066 or Pren_g02995 or Pren_g04460 or Pren_g11774 or Pren_g10917 or Pren_g07070.
- (S)-2-Methylbutanoyl-CoA + FAD <=> trans-2-Methylbut-2-enoyl-CoA + FADH2 in the mitochondrion. 2-methylacyl-coa dehydrogenase, trans-2-Methylbut-2-enoyl-CoA forming, encoded by Pren_g02177 or Pren_g11611.
- trans-2-Methylbut-2-enoyl-CoA + H2O => (S)-3-Hydroxy-2-methylbutyryl-CoA in the mitochondrion. enoyl-coa hydratase, 3-Hydroxy-2-methylbutyryl-CoA forming, encoded by Pren_g06451 or Pren_g03572.
- (S)-3-Hydroxy-2-methylbutyryl-CoA + NAD+ <=> 2-Methyl-3-acetoacetyl-CoA + NADH in the mitochondrion. (2S,3S)-3-hydroxy-2-methylbutanoyl-CoA:NAD+_oxidoreductase, encoded by Pren_g10801 or Pren_g03572 or Pren_g10801 or Pren_g09243.
- 2-Methyl-3-acetoacetyl-CoA + CoA => Acetyl-CoA + Propanoyl-CoA in the mitochondrion. Acetyl-CoA_C-acyltransferase, encoded by Pren_g02081.
- H2O + (S)-Methylmalonate semialdehyde + NAD+ => Methylmalonate + NADH in the mitochondrion. aldehyde dehydrogenase (NAD+) (EC 1.2.1.3), encoded by Pren_g04614 or Pren_g08003 or Pren_g06824 or Pren_g12274 or Pren_g04614 or Pren_g08003 or Pren_g06824 or Pren_g12274.
- ATP + CoA + Methylmalonate => AMP + mmcoa-R + Diphosphate in the mitochondrion. methylmalonate:CoA ligase (AMP-forming), encoded by Pren_g09815 or Pren_g07554 or Pren_g08022 or Pren_g01346 or Pren_g02281 or Pren_g03349 or Pren_g03297 or Pren_g02750.
- S-(2-Methylbutanoyl)-dihydrolipoamide + CoA => (S)-2-Methylbutanoyl-CoA + Dihydrolipoamide in the mitochondrion. dihydrolipoyllysine-residue (2-methylpropanoyl)transferase, 2-Methylbutanoyl-CoA forming, encoded by Pren_g10917 or Pren_g07070.
- S-(2-Methylpropanoyl)-dihydrolipoamide + CoA => Dihydrolipoamide + Isobutyryl-CoA in the mitochondrion. dihydrolipoyllysine-residue (2-methylpropanoyl)transferase, Isobutyryl-CoA forming, encoded by Pren_g10917 or Pren_g07070.
- FAD + Isobutyryl-CoA <=> 2-Methylprop-2-enoyl-CoA + FADH2 in the mitochondrion. 2-methylacyl-coa dehydrogenase, 2-Methylprop-2-enoyl-CoA forming, encoded by Pren_g02177 or Pren_g11611.
- 2-Methylprop-2-enoyl-CoA + H2O => (S)-3-Hydroxyisobutyryl-CoA in the mitochondrion. enoyl-coa hydratase, 3-Hydroxyisobutyryl-CoA forming, encoded by Pren_g06451 or Pren_g03572.
- (S)-3-Hydroxyisobutyryl-CoA + H2O => (S)-3-Hydroxyisobutyrate + CoA in the mitochondrion. 3-hydroxyisobutyryl-coa hydrolase, mitochondrial (EC 3.1.2.4), encoded by Pren_g05627.
- (S)-3-Hydroxyisobutyrate + NAD+ <=> (S)-Methylmalonate semialdehyde + NADH in the mitochondrion. 3-Hydroxy-2-methylpropanoate:NAD+_oxidoreductase (EC 1.1.1.31, 1.1.1.35), encoded by Pren_g10801 or Pren_g03572 or Pren_g10801 or Pren_g09243.
- CoA + (S)-Methylmalonate semialdehyde + NAD+ => CO2 + NADH + Propanoyl-CoA in the mitochondrion. methylmalonate-semialdehyde dehydrogenase (acylating) (EC 1.2.1.27), encoded by Pren_g04614 or Pren_g08003 or Pren_g06824 or Pren_g12274.
- S-(3-Methylbutanoyl)-dihydrolipoamide + CoA => Dihydrolipoamide + Isovaleryl-CoA in the mitochondrion. dihydrolipoyllysine-residue (2-methylpropanoyl)transferase, Isovaleryl-CoA forming, encoded by Pren_g10917 or Pren_g07070.
- FAD + Isovaleryl-CoA <=> 3-Methylbut-2-enoyl-CoA + FADH2 in the mitochondrion. isovaleryl-coa_dehydrogenase, encoded by Pren_g02177 or Pren_g11611.
- 3-Methylbut-2-enoyl-CoA + H2O <=> 3-Hydroxyisovaleryl-CoA in the mitochondrion. enoyl-coa hydratase, 3-Hydroxyisovaleryl-CoA forming, encoded by Pren_g06451 or Pren_g03572.
- 3-Methylbut-2-enoyl-CoA + ATP + Bicarbonate => 3-Methylglutaconyl-CoA + ADP + Phosphate in the mitochondrion. methylcrotonoyl-coa_carboxylase (EC 6.4.1.4), encoded by Pren_g09899 or Pren_g01104 or Pren_g10932 or Pren_g10869 or Pren_g01674 or Pren_g09899 or Pren_g01104 or Pren_g10932 or Pren_g10869 or (Pren_g01674 and Pren_g10734).
- 3-Methyl-2-oxobutanoate + Thiamine diphosphate => 2-Methyl-1-hydroxypropyl-ThPP + CO2 in the mitochondrion. 3-methyl-2-oxobutanoate_dehydrogenase (EC 1.2.4.4), encoded by Pren_g04460 or (Pren_g11774 and Pren_g07745) or Pren_g01066 or Pren_g02995.
- 2-Methyl-1-hydroxypropyl-ThPP + Lipoamide => S-(2-Methylpropanoyl)-dihydrolipoamide + Thiamine diphosphate in the mitochondrion. 3-methyl-2-oxobutanoate dehydrogenase, 2-Methyl-1-hydroxypropyl-ThPP transforming, encoded by Pren_g04460 or (Pren_g11774 and Pren_g07745) or Pren_g01066 or Pren_g02995.
- (S)-3-Methyl-2-oxopentanoate + Thiamine diphosphate => 2-Methyl-1-hydroxybutyl-ThPP + CO2 in the mitochondrion. 3-methyl-2-oxobutanoate dehydrogenase, 3-Methyl-2-oxopentanoate transforming, encoded by Pren_g04460 or (Pren_g11774 and Pren_g07745) or Pren_g01066 or Pren_g02995.
- 2-Methyl-1-hydroxybutyl-ThPP + Lipoamide => S-(2-Methylbutanoyl)-dihydrolipoamide + Thiamine diphosphate in the mitochondrion. 3-methyl-2-oxobutanoate dehydrogenase, 2-Methyl-1-hydroxybutyl-ThPP transforming, encoded by Pren_g04460 or (Pren_g11774 and Pren_g07745) or Pren_g01066 or Pren_g02995.
- 4-Methyl-2-oxopentanoate + Thiamine diphosphate => 3-Methyl-1-hydroxybutyl-ThPP + CO2 in the mitochondrion. 3-methyl-2-oxobutanoate dehydrogenase, 4-Methyl-2-oxopentanoate transforming, encoded by Pren_g04460 or (Pren_g11774 and Pren_g07745) or Pren_g01066 or Pren_g02995.
- 3-Methyl-1-hydroxybutyl-ThPP + Lipoamide => S-(3-Methylbutanoyl)-dihydrolipoamide + Thiamine diphosphate in the mitochondrion. 3-methyl-2-oxobutanoate dehydrogenase, 3-Methyl-1-hydroxybutyl-ThPP transforming, encoded by Pren_g04460 or (Pren_g11774 and Pren_g07745) or Pren_g01066 or Pren_g02995.